Valine, leucine and isoleucine degradation - Yersinia pestis Harbin35
KEGG pathway ypj00280
Organism: Yersinia pestis Harbin35 (Prokaryotes > Bacteria > Enterobacteria > Yersinia)
Projected from a reference pathway through KEGG orthologs, so not all of it need apply to this organism.
Class: Metabolism > Amino acid metabolism

Reactions:
- L-Leucine <=> 4-Methyl-2-oxopentanoate. L-Leucine + 2-Oxoglutarate <=> 4-Methyl-2-oxopentanoate + L-Glutamate (R01090, EC 2.6.1.42). Catalysed by branched-chain amino acid aminotransferase: ilvE (CH55_3113).
- Enzyme N6-(dihydrolipoyl)lysine => Enzyme N6-(lipoyl)lysine. Enzyme N6-(dihydrolipoyl)lysine + NAD+ <=> Enzyme N6-(lipoyl)lysine + NADH + H+ (R07618, EC 1.8.1.4). Catalysed by dihydrolipoyl dehydrogenase: lpdA (CH55_1998), CH55_3088.
- 2-Methylbut-2-enoyl-CoA => (2S,3S)-3-Hydroxy-2-methylbutanoyl-CoA. (2S,3S)-3-Hydroxy-2-methylbutanoyl-CoA <=> 2-Methylbut-2-enoyl-CoA + H2O (R04204, EC 4.2.1.17). Catalysed by 3-hydroxyacyl-CoA dehydrogenase / enoyl-CoA hydratase / 3-hydroxybutyryl-CoA epimerase: fadJ (CH55_7); 3-hydroxyacyl-CoA dehydrogenase / enoyl-CoA hydratase / 3-hydroxybutyryl-CoA epimerase / enoyl-CoA isomerase: fadB (CH55_3250).
- (2S,3S)-3-Hydroxy-2-methylbutanoyl-CoA <=> 2-Methylacetoacetyl-CoA. (2S,3S)-3-Hydroxy-2-methylbutanoyl-CoA + NAD+ <=> 2-Methylacetoacetyl-CoA + NADH + H+ (R04203, EC 1.1.1.35). Catalysed by 3-hydroxyacyl-CoA dehydrogenase / enoyl-CoA hydratase / 3-hydroxybutyryl-CoA epimerase: fadJ; 3-hydroxyacyl-CoA dehydrogenase / enoyl-CoA hydratase / 3-hydroxybutyryl-CoA epimerase / enoyl-CoA isomerase: fadB.
- 2-Methylacetoacetyl-CoA => Propanoyl-CoA + Acetyl-CoA. Propanoyl-CoA + Acetyl-CoA <=> CoA + 2-Methylacetoacetyl-CoA (R00927, EC 2.3.1.16). Catalysed by acetyl-CoA acyltransferase: fadA (CH55_3249), fadI (CH55_6).
- Acetyl-CoA <=> Acetoacetyl-CoA. 2 Acetyl-CoA <=> CoA + Acetoacetyl-CoA (R00238, EC 2.3.1.16). Catalysed by acetyl-CoA acyltransferase: fadA, fadI.
- Acetyl-CoA + Acetoacetyl-CoA => (S)-3-Hydroxy-3-methylglutaryl-CoA. (S)-3-Hydroxy-3-methylglutaryl-CoA + CoA <=> Acetyl-CoA + H2O + Acetoacetyl-CoA (R01978, EC 2.3.3.10). Catalysed by hydroxymethylglutaryl-CoA synthase: CH55_1082.
- 2-Methylprop-2-enoyl-CoA => (S)-3-Hydroxyisobutyryl-CoA. 2-Methylprop-2-enoyl-CoA + H2O <=> (S)-3-Hydroxyisobutyryl-CoA (R04224, EC 4.2.1.17). Catalysed by 3-hydroxyacyl-CoA dehydrogenase / enoyl-CoA hydratase / 3-hydroxybutyryl-CoA epimerase: fadJ; 3-hydroxyacyl-CoA dehydrogenase / enoyl-CoA hydratase / 3-hydroxybutyryl-CoA epimerase / enoyl-CoA isomerase: fadB.
- 3-Methylcrotonyl-CoA <=> 3-Hydroxyisovaleryl-CoA. 3-Hydroxyisovaleryl-CoA <=> 3-Methylcrotonyl-CoA + H2O (R04137, EC 4.2.1.17). Catalysed by 3-hydroxyacyl-CoA dehydrogenase / enoyl-CoA hydratase / 3-hydroxybutyryl-CoA epimerase: fadJ; 3-hydroxyacyl-CoA dehydrogenase / enoyl-CoA hydratase / 3-hydroxybutyryl-CoA epimerase / enoyl-CoA isomerase: fadB.
- L-Valine <=> 3-Methyl-2-oxobutanoic acid. L-Valine + 2-Oxoglutarate <=> 3-Methyl-2-oxobutanoic acid + L-Glutamate (R01214, EC 2.6.1.42). Catalysed by branched-chain amino acid aminotransferase: ilvE.
- 2-Methyl-3-oxopropanoate => Propanoyl-CoA. 2-Methyl-3-oxopropanoate + CoA + NAD+ <=> Propanoyl-CoA + CO2 + NADH + H+ (R00922, EC 1.2.1.27). Catalysed by malonate-semialdehyde dehydrogenase (acetylating) / methylmalonate-semialdehyde dehydrogenase: mmsA (CH55_1600).
- L-Isoleucine <=> (S)-3-Methyl-2-oxopentanoic acid. L-Isoleucine + 2-Oxoglutarate <=> (S)-3-Methyl-2-oxopentanoic acid + L-Glutamate (R02199, EC 2.6.1.42). Catalysed by branched-chain amino acid aminotransferase: ilvE.
